One subsystem of Lactobacillus coryniformis subsp. coryniformis KCTC 3167 = DSM 20001 (Tjmoutinho/Lactobacillus), a genome-scale metabolic model of Loigolactobacillus coryniformis subsp. coryniformis KCTC 3167 = DSM 20001: 10 reactions and 16 genes.
The model file names no subsystems; reactions are grouped by the subsystem or pathway that their identifiers have in BiGG, VMH, KEGG or MetaCyc, so a group may be only a fragment of its pathway.

1. D-sorbitol-6-phosphate:NAD 2-oxidoreductase, EC 1.1.1.140
   NAD + Sorbitol 6-phosphate ⇌ NADH + H+ + D-fructose-6-phosphate  (cytosol)
   Genes: 913848_._7_._peg_._946 or 913848_._7_._peg_._946

2. ATP:6-deoxy-L-galactose 1-phosphotransferase, EC 2.7.1.52
   ATP + L-Fucose ⇌ ADP + H+ + L-Fucose 1-phosphate  (cytosol)
   Genes: 913848_._7_._peg_._1361

3. ATP:D-fructose 1-phosphotransferase, EC 2.7.1.3
   ATP + D-Fructose ⇌ ADP + H+ + D-fructose-1-phosphate  (cytosol)
   Genes: 913848_._7_._peg_._993

4. ATP:D-fructose-1-phosphate 6-phosphotransferase, EC 2.7.1.56
   ATP + D-fructose-1-phosphate ⇌ ADP + H+ + D-fructose-1,6-bisphosphate  (cytosol)
   Genes: 913848_._7_._peg_._1361 or 913848_._7_._peg_._2580

5. D-Fructose 1-phosphate D-glyceraldehyde-3-phosphate-lyase, EC 4.1.2.13
   D-fructose-1-phosphate ⇌ Glycerone-phosphate + D-Glyceraldehyde  (cytosol)
   Genes: 913848_._7_._peg_._2321

6. L-Rhamnulose-1-phosphate lactaldehyde-lyase, EC 4.1.2.19
   L-Rhamnulose 1-phosphate ⇌ Glycerone-phosphate + L-Lactaldehyde  (cytosol)
   Genes: (913848_._7_._peg_._2424 or 913848_._7_._peg_._965) or (913848_._7_._peg_._2346 or 913848_._7_._peg_._313)

7. ATP:D-glyceraldehyde 3-phosphotransferase, EC 2.7.1.28
   ATP + D-Glyceraldehyde ⇌ ADP + H+ + Glyceraldehyde3-phosphate  (cytosol)
   Genes: 913848_._7_._peg_._1848 or 913848_._7_._peg_._2439

8. L-Rhamnose ketol-isomerase, EC 5.3.1.14
   L-Rhamnose ⇌ L-Rhamnulose  (cytosol)
   Genes: (913848_._7_._peg_._2425 or 913848_._7_._peg_._964) or (913848_._7_._peg_._2425 or 913848_._7_._peg_._964)

9. ATP:L-rhamnulose 1-phosphotransferase, EC 2.7.1.5
   ATP + L-Rhamnulose ⇌ ADP + H+ + L-Rhamnulose 1-phosphate  (cytosol)
   Genes: 913848_._7_._peg_._2427 or 913848_._7_._peg_._962

10. D-Mannose 6-phosphate 1,6-phosphomutase, EC 5.4.2.8
   D-mannose-6-phosphate ⇌ D-Mannose1-phosphate  (cytosol)
   Genes: 913848_._7_._peg_._2155

Subsystem: Fructose and mannose metabolism